Cardiolipin Biosynthesis CL(13:0/a-13:0/i-18:0/i-21:0) (SMP0196400)

Organism: Homo sapiens
Category: Metabolite Pathway / Metabolic

Reactions among these elements:
1. Dihydroxyacetone phosphate + NADH => Glycerol 3-phosphate + NAD; catalyst: Glycerol-3-phosphate dehydrogenase [NAD(+)], cytoplasmic (GPD1)

Proteins:
Glycerol-3-phosphate dehydrogenase [NAD(+)], cytoplasmic (GPD1, P21695); 1-Acyl-sn-glycerol-3-phosphate acyltransferase epsilon (AGPAT5, Q9NUQ2); Phosphatidate cytidylyltransferase 2 (CDS2, O95674); CDP-diacylglycerol--glycerol-3-phosphate 3-phosphatidyltransferase, mitochondrial (PGS1, Q32NB8); Phosphatidylglycerophosphatase and protein-tyrosine phosphatase 1 (PTPMT1, Q8WUK0); Cardiolipin synthase (CRLS1, Q9UJA2); Glycerol-3-phosphate acyltransferase

Genes in the diagram:
GPAM

Metabolites:
Anteisotridecanoyl-CoA; CDP-DG(i-18:0/i-21:0); Coenzyme A; Cytidine monophosphate; Cytidine triphosphate; Dihydroxyacetone phosphate; Glycerol 3-phosphate; Hydrogen Ion; NAD; NADH; PG(16:0/16:0); Phosphate; Pyrophosphate; Tridecanoyl-CoA; Water

Summary:
Cardiolipin (CL) is an important component of the inner mitochondrial membrane where it constitutes about 20% of the total lipid composition. It is essential for the optimal function of numerous enzymes that are involved in mitochondrial energy metabolism (Wikipedia). Cardiolipin biosynthesis occurs mainly in the mitochondria, but there also exists an alternative synthesis route for CDP-diacylglycerol that takes place in the endoplasmic reticulum. This second route may supplement this pathway. All membrane-localized enzymes are coloured dark green in the image. First, dihydroxyacetone phosphate (or glycerone phosphate) from glycolysis is used by the cytosolic enzyme glycerol-3-phosphate dehydrogenase [NAD(+)] to synthesize sn-glycerol 3-phosphate. Second, the mitochondrial outer membrane enzyme glycerol-3-phosphate acyltransferase esterifies an acyl-group to the sn-1 position of sn-glycerol 3-phosphate to form 1-acyl-sn-glycerol 3-phosphate (lysophosphatidic acid or LPA). Third, the enzyme 1-acyl-sn-glycerol-3-phosphate acyltransferase converts LPA into phosphatidic acid (PA or 1,2-diacyl-sn-glycerol 3-phosphate) by esterifying an acyl-group to the sn-2 position of the glycerol backbone. PA is then transferred to the inner mitochondrial membrane to continue cardiolipin synthesis. Fourth, magnesium-dependent phosphatidate cytidylyltransferase catalyzes the conversion of PA into CDP-diacylglycerol. Fifth, CDP-diacylglycerol--glycerol-3-phosphate 3-phosphatidyltransferase synthesizes phosphatidylglycerophosphate (PGP). Sixth, phosphatidylglycerophosphatase and protein-tyrosine phosphatase dephosphorylates PGP to form phosphatidylglycerol (PG). Last, cardiolipin synthase catalyzes the synthesis of cardiolipin by transferring a phosphatidyl group from a second CDP-diacylglycerol to PG. It requires a divalent metal cation cofactor.

References:
PMID 16678169, PMID 21173190, PMID 22409430, PMID 16460752, PMID 24549054, PMID 7772607, PMID 14702039, PMID 17974005